One subsystem of Frigoribacterium sp. Leaf8 (dtriadis/ModelSEEDpy), a genome-scale metabolic model of Frigoribacterium sp. Leaf8: 13 reactions and 8 genes.
The model file names no subsystems; reactions are grouped by the subsystem or pathway that their identifiers have in BiGG, VMH, KEGG or MetaCyc, so a group may be only a fragment of its pathway.

1. (R)-2,3-Dihydroxy-3-methylpentanoate:NADP+ oxidoreductase (isomerizing), EC 1.1.1.86
   NADP + 2,3-Dihydroxy-3-methylvalerate ⇌ NADPH + H+ + (R)-3-Hydroxy-3-methyl-2-oxopentanoate  (cytosol)
   Genes: ASL10_RS08195

2. (S)-2-Aceto-2-hydroxybutanoate:NADP+ oxidoreductase (isomerizing), EC 1.1.1.86, 5.4.99.3
   2-Aceto-2-hydroxybutanoate ⇌ (R)-3-Hydroxy-3-methyl-2-oxopentanoate  (cytosol)
   Genes: ASL10_RS08195

3. 3-Isopropylmalate hydro-lyase, EC 4.2.1.33
   3-Isopropylmalate ⇌ H2O + 2-Isopropylmaleate  (cytosol)
   Genes: ASL10_RS08120 and ASL10_RS08125

4. 2-Isopropylmalate hydro-lyase, EC 4.2.1.33
   2-Isopropylmalate ⇌ H2O + 2-Isopropylmaleate  (cytosol)
   Genes: ASL10_RS08120 or ASL10_RS08125

5. 3-Isopropylmalate:NAD+ oxidoreductase, EC 1.1.1.85
   NAD + 3-Isopropylmalate ⇌ NADH + H+ + 2-isopropyl-3-oxosuccinate  (cytosol)
   Genes: ASL10_RS14515

6. 2-Oxo-4-methyl-3-carboxypentanoate decarboxylation
   H+ + 2-isopropyl-3-oxosuccinate → CO2 + 4MOP  (cytosol)

7. (R)-2,3-Dihydroxy-3-methylpentanoate hydro-lyase, EC 4.2.1.9
   2,3-Dihydroxy-3-methylvalerate → H2O + 3MOP  (cytosol)
   Genes: ASL10_RS08210

8. (2R,3S)-3-methylmalate:NAD+ oxidoreductase, EC 1.1.1.85
   NADH + CO2 + 2-Oxobutyrate ⇌ NAD + D-erythro-3-Methylmalate  (cytosol)
   Genes: ASL10_RS14515

9. (R)-2,3-Dihydroxy-3-methylbutanoate:NADP+ oxidoreductase (isomerizing), EC 1.1.1.86
   NADP + 2,3-Dihydroxy-isovalerate ⇌ NADPH + H+ + 2-Oxo-3-hydroxyisovalerate  (cytosol)
   Genes: ASL10_RS08195

10. pyruvate:2-oxobutanoate acetaldehydetransferase (decarboxylating), EC 2.2.1.6
   Pyruvate + H+ + 2-Oxobutyrate → CO2 + 2-Aceto-2-hydroxybutanoate  (cytosol)
   Genes: ASL10_RS08205 and ASL10_RS08200

11. pyruvate:pyruvate acetaldehydetransferase (decarboxylating), EC 2.2.1.6, 4.1.3.18
   2 Pyruvate + H+ → CO2 + (2S)-2-hydroxy-2-methyl-3-oxobutanoate  (cytosol)
   Genes: ASL10_RS08205 and ASL10_RS08200

12. (R)-2,3-Dihydroxy-3-methylbutanoate hydro-lyase, EC 4.2.1.9
   (2R)-2,3-dihydroxy-3-methylbutanoate → H2O + 3-Methyl-2-oxobutanoate  (cytosol)
   Genes: ASL10_RS08210

13. acetyl-CoA:3-methyl-2-oxobutanoate C-acetyltransferase (thioester-hydrolysing, carboxymethyl-forming), EC 2.3.3.13, 4.1.3.12
   H2O + Acetyl-CoA + 3-Methyl-2-oxobutanoate → CoA + H+ + 2-Isopropylmalate  (cytosol)
   Genes: ASL10_RS06655

Subsystem: Valine, leucine and isoleucine biosynthesis